TFA model of The Consensus Genome-Scale Metabolic Model of Yeast (SchubertP/DeleteriousGenes): Inositol phosphate metabolism (part 2 of 2)
Organism: Saccharomyces cerevisiae S288C
213 reactions and 33 genes.

- H2O + 1-phosphatidyl-1D-myo-inositol 3-phosphate (1-16:1, 2-18:1) → phosphate + 2 H+ + 1-phosphatidyl-1D-myo-inositol (1-16:1, 2-18:1) in the Golgi membrane. PI 3-P phosphatase (1-16:1, 2-18:1), Golgi membrane (EC 3.1.3.-), encoded by SAC1. PMID 22345606.
- H+ + ATP + 1-phosphatidyl-1D-myo-inositol (1-16:1, 2-18:1) → ADP + 1-phosphatidyl-1D-myo-inositol 4-phosphate (1-16:1, 2-18:1) in the Golgi membrane. phosphatidylinositol 4-kinase (1-16:1, 2-18:1), Golgi membrane (EC 2.7.1.67), encoded by FRQ1 and PIK1. PMID 22345606.
- H2O + 1-phosphatidyl-1D-myo-inositol 4-phosphate (1-16:1, 2-18:1) → phosphate + 2 H+ + 1-phosphatidyl-1D-myo-inositol (1-16:1, 2-18:1) in the Golgi membrane. PI 4-P phosphatase (1-16:1, 2-18:1), Golgi membrane (EC 3.1.3.-), encoded by SAC1. PMID 22345606.
- H2O + 1-phosphatidyl-1D-myo-inositol 3-phosphate (1-18:0, 2-18:1) → phosphate + 2 H+ + 1-phosphatidyl-1D-myo-inositol (1-18:0, 2-18:1) in the Golgi membrane. PI 3-P phosphatase (1-18:0, 2-18:1), Golgi membrane (EC 3.1.3.-), encoded by SAC1. PMID 22345606.
- H+ + ATP + 1-phosphatidyl-1D-myo-inositol (1-18:0, 2-18:1) → ADP + 1-phosphatidyl-1D-myo-inositol 4-phosphate (1-18:0, 2-18:1) in the Golgi membrane. phosphatidylinositol 4-kinase (1-18:0, 2-18:1), Golgi membrane (EC 2.7.1.67), encoded by FRQ1 and PIK1. PMID 22345606.
- H2O + 1-phosphatidyl-1D-myo-inositol 4-phosphate (1-18:0, 2-18:1) → phosphate + 2 H+ + 1-phosphatidyl-1D-myo-inositol (1-18:0, 2-18:1) in the Golgi membrane. PI 4-P phosphatase (1-18:0, 2-18:1), Golgi membrane (EC 3.1.3.-), encoded by SAC1. PMID 22345606.
- H2O + 1-phosphatidyl-1D-myo-inositol 3-phosphate (1-18:1, 2-18:1) → phosphate + 2 H+ + 1-phosphatidyl-1D-myo-inositol (1-18:1, 2-18:1) in the Golgi membrane. PI 3-P phosphatase (1-18:1, 2-18:1), Golgi membrane (EC 3.1.3.-), encoded by SAC1. PMID 22345606.
- H+ + ATP + 1-phosphatidyl-1D-myo-inositol (1-18:1, 2-18:1) → ADP + 1-phosphatidyl-1D-myo-inositol 4-phosphate (1-18:1, 2-18:1) in the Golgi membrane. phosphatidylinositol 4-kinase (1-18:1, 2-18:1), Golgi membrane (EC 2.7.1.67), encoded by FRQ1 and PIK1. PMID 22345606.
- H2O + 1-phosphatidyl-1D-myo-inositol 4-phosphate (1-18:1, 2-18:1) → phosphate + 2 H+ + 1-phosphatidyl-1D-myo-inositol (1-18:1, 2-18:1) in the Golgi membrane. PI 4-P phosphatase (1-18:1, 2-18:1), Golgi membrane (EC 3.1.3.-), encoded by SAC1. PMID 22345606.
- H2O + 1-phosphatidyl-1D-myo-inositol 3,5-bisphosphate (1-16:0, 2-16:1) → 2 H+ + 1-phosphatidyl-1D-myo-inositol 3-phosphate (1-16:0, 2-16:1) + phosphate in the cell envelope. PI 3,5-P2 phosphatase (1-16:0, 2-16:1), cell envelope (EC 3.1.3.-, 3.1.3.36), encoded by INP52 or INP53. PMID 22345606.
- H2O + 1-phosphatidyl-1D-myo-inositol 3-phosphate (1-16:0, 2-16:1) → 2 H+ + 1-phosphatidyl-1D-myo-inositol (1-16:0, 2-16:1) + phosphate in the cell envelope. PI 3-P phosphatase (1-16:0, 2-16:1), cell envelope (EC 3.1.3.-, 3.1.3.36), encoded by INP52 or INP53. PMID 22345606.
- H+ + ATP + 1-phosphatidyl-1D-myo-inositol (1-16:0, 2-16:1) → ADP + 1-phosphatidyl-1D-myo-inositol 4-phosphate (1-16:0, 2-16:1) in the cell envelope. phosphatidylinositol 4-kinase (1-16:0, 2-16:1), cell envelope (EC 2.7.1.67), encoded by STT4 and YPP1 and EFR3. PMID 22345606.
- H+ + ATP + 1-phosphatidyl-1D-myo-inositol 4-phosphate (1-16:0, 2-16:1) → ADP + 1-phosphatidyl-1D-myo-inositol 4,5-bisphosphate (1-16:0, 2-16:1) in the cell envelope. PI 4-P 5-kinase (1-16:0, 2-16:1), cell envelope (EC 2.7.1.68), encoded by MSS4. PMID 22345606.
- 1-phosphatidyl-1D-myo-inositol 4,5-bisphosphate (1-16:0, 2-16:1) + H2O → 2 H+ + 1-phosphatidyl-1D-myo-inositol 4-phosphate (1-16:0, 2-16:1) + phosphate in the cell envelope. PI 4,5-P2 phosphatase (1-16:0, 2-16:1), cell envelope (EC 3.1.3.-, 3.1.3.36), encoded by INP51 or INP52 or INP53. PMID 22345606.
- 1-phosphatidyl-1D-myo-inositol 4-phosphate (1-16:0, 2-16:1) + H2O → 2 H+ + 1-phosphatidyl-1D-myo-inositol (1-16:0, 2-16:1) + phosphate in the cell envelope. PI 4-P phosphatase (1-16:0, 2-16:1), cell envelope (EC 3.1.3.-, 3.1.3.36), encoded by INP52 or INP53. PMID 22345606.
- H2O + 1-phosphatidyl-1D-myo-inositol 3,5-bisphosphate (1-16:1, 2-16:1) → 2 H+ + phosphate + 1-phosphatidyl-1D-myo-inositol 3-phosphate (1-16:1, 2-16:1) in the cell envelope. PI 3,5-P2 phosphatase (1-16:1, 2-16:1), cell envelope (EC 3.1.3.-, 3.1.3.36), encoded by INP52 or INP53. PMID 22345606.
- H2O + 1-phosphatidyl-1D-myo-inositol 3-phosphate (1-16:1, 2-16:1) → 2 H+ + 1-phosphatidyl-1D-myo-inositol (1-16:1, 2-16:1) + phosphate in the cell envelope. PI 3-P phosphatase (1-16:1, 2-16:1), cell envelope (EC 3.1.3.-, 3.1.3.36), encoded by INP52 or INP53. PMID 22345606.
- H+ + ATP + 1-phosphatidyl-1D-myo-inositol (1-16:1, 2-16:1) → ADP + 1-phosphatidyl-1D-myo-inositol 4-phosphate (1-16:1, 2-16:1) in the cell envelope. phosphatidylinositol 4-kinase (1-16:1, 2-16:1), cell envelope (EC 2.7.1.67), encoded by STT4 and YPP1 and EFR3. PMID 22345606.
- H+ + ATP + 1-phosphatidyl-1D-myo-inositol 4-phosphate (1-16:1, 2-16:1) → ADP + 1-phosphatidyl-1D-myo-inositol 4,5-bisphosphate (1-16:1, 2-16:1) in the cell envelope. PI 4-P 5-kinase (1-16:1, 2-16:1), cell envelope (EC 2.7.1.68), encoded by MSS4. PMID 22345606.
- 1-phosphatidyl-1D-myo-inositol 4,5-bisphosphate (1-16:1, 2-16:1) + H2O → 2 H+ + 1-phosphatidyl-1D-myo-inositol 4-phosphate (1-16:1, 2-16:1) + phosphate in the cell envelope. PI 4,5-P2 phosphatase (1-16:1, 2-16:1), cell envelope (EC 3.1.3.-, 3.1.3.36), encoded by INP51 or INP52 or INP53. PMID 22345606.
- 1-phosphatidyl-1D-myo-inositol 4-phosphate (1-16:1, 2-16:1) + H2O → 2 H+ + 1-phosphatidyl-1D-myo-inositol (1-16:1, 2-16:1) + phosphate in the cell envelope. PI 4-P phosphatase (1-16:1, 2-16:1), cell envelope (EC 3.1.3.-, 3.1.3.36), encoded by INP52 or INP53. PMID 22345606.
- H2O + 1-phosphatidyl-1D-myo-inositol 3,5-bisphosphate (1-18:0, 2-16:1) → 2 H+ + phosphate + 1-phosphatidyl-1D-myo-inositol 3-phosphate (1-18:0, 2-16:1) in the cell envelope. PI 3,5-P2 phosphatase (1-18:0, 2-16:1), cell envelope (EC 3.1.3.-, 3.1.3.36), encoded by INP52 or INP53. PMID 22345606.
- H2O + 1-phosphatidyl-1D-myo-inositol 3-phosphate (1-18:0, 2-16:1) → 2 H+ + 1-phosphatidyl-1D-myo-inositol (1-18:0, 2-16:1) + phosphate in the cell envelope. PI 3-P phosphatase (1-18:0, 2-16:1), cell envelope (EC 3.1.3.-, 3.1.3.36), encoded by INP52 or INP53. PMID 22345606.
- H+ + ATP + 1-phosphatidyl-1D-myo-inositol (1-18:0, 2-16:1) → ADP + 1-phosphatidyl-1D-myo-inositol 4-phosphate (1-18:0, 2-16:1) in the cell envelope. phosphatidylinositol 4-kinase (1-18:0, 2-16:1), cell envelope (EC 2.7.1.67), encoded by STT4 and YPP1 and EFR3. PMID 22345606.
- H+ + ATP + 1-phosphatidyl-1D-myo-inositol 4-phosphate (1-18:0, 2-16:1) → ADP + 1-phosphatidyl-1D-myo-inositol 4,5-bisphosphate (1-18:0, 2-16:1) in the cell envelope. PI 4-P 5-kinase (1-18:0, 2-16:1), cell envelope (EC 2.7.1.68), encoded by MSS4. PMID 22345606.
- 1-phosphatidyl-1D-myo-inositol 4,5-bisphosphate (1-18:0, 2-16:1) + H2O → 2 H+ + 1-phosphatidyl-1D-myo-inositol 4-phosphate (1-18:0, 2-16:1) + phosphate in the cell envelope. PI 4,5-P2 phosphatase (1-18:0, 2-16:1), cell envelope (EC 3.1.3.-, 3.1.3.36), encoded by INP51 or INP52 or INP53. PMID 22345606.
- 1-phosphatidyl-1D-myo-inositol 4-phosphate (1-18:0, 2-16:1) + H2O → 2 H+ + 1-phosphatidyl-1D-myo-inositol (1-18:0, 2-16:1) + phosphate in the cell envelope. PI 4-P phosphatase (1-18:0, 2-16:1), cell envelope (EC 3.1.3.-, 3.1.3.36), encoded by INP52 or INP53. PMID 22345606.
- H2O + 1-phosphatidyl-1D-myo-inositol 3,5-bisphosphate (1-18:1, 2-16:1) → 2 H+ + phosphate + 1-phosphatidyl-1D-myo-inositol 3-phosphate (1-18:1, 2-16:1) in the cell envelope. PI 3,5-P2 phosphatase (1-18:1, 2-16:1), cell envelope (EC 3.1.3.-, 3.1.3.36), encoded by INP52 or INP53. PMID 22345606.
- H2O + 1-phosphatidyl-1D-myo-inositol 3-phosphate (1-18:1, 2-16:1) → 2 H+ + 1-phosphatidyl-1D-myo-inositol (1-18:1, 2-16:1) + phosphate in the cell envelope. PI 3-P phosphatase (1-18:1, 2-16:1), cell envelope (EC 3.1.3.-, 3.1.3.36), encoded by INP52 or INP53. PMID 22345606.
- H+ + ATP + 1-phosphatidyl-1D-myo-inositol (1-18:1, 2-16:1) → ADP + 1-phosphatidyl-1D-myo-inositol 4-phosphate (1-18:1, 2-16:1) in the cell envelope. phosphatidylinositol 4-kinase (1-18:1, 2-16:1), cell envelope (EC 2.7.1.67), encoded by STT4 and YPP1 and EFR3. PMID 22345606.
- H+ + ATP + 1-phosphatidyl-1D-myo-inositol 4-phosphate (1-18:1, 2-16:1) → ADP + 1-phosphatidyl-1D-myo-inositol 4,5-bisphosphate (1-18:1, 2-16:1) in the cell envelope. PI 4-P 5-kinase (1-18:1, 2-16:1), cell envelope (EC 2.7.1.68), encoded by MSS4. PMID 22345606.
- 1-phosphatidyl-1D-myo-inositol 4,5-bisphosphate (1-18:1, 2-16:1) + H2O → 2 H+ + 1-phosphatidyl-1D-myo-inositol 4-phosphate (1-18:1, 2-16:1) + phosphate in the cell envelope. PI 4,5-P2 phosphatase (1-18:1, 2-16:1), cell envelope (EC 3.1.3.-, 3.1.3.36), encoded by INP51 or INP52 or INP53. PMID 22345606.
- 1-phosphatidyl-1D-myo-inositol 4-phosphate (1-18:1, 2-16:1) + H2O → 2 H+ + 1-phosphatidyl-1D-myo-inositol (1-18:1, 2-16:1) + phosphate in the cell envelope. PI 4-P phosphatase (1-18:1, 2-16:1), cell envelope (EC 3.1.3.-, 3.1.3.36), encoded by INP52 or INP53. PMID 22345606.
- H2O + 1-phosphatidyl-1D-myo-inositol 3,5-bisphosphate (1-16:0, 2-18:1) → 2 H+ + phosphate + 1-phosphatidyl-1D-myo-inositol 3-phosphate (1-16:0, 2-18:1) in the cell envelope. PI 3,5-P2 phosphatase (1-16:0, 2-18:1), cell envelope (EC 3.1.3.-, 3.1.3.36), encoded by INP52 or INP53. PMID 22345606.
- H2O + 1-phosphatidyl-1D-myo-inositol 3-phosphate (1-16:0, 2-18:1) → 2 H+ + 1-phosphatidyl-1D-myo-inositol (1-16:0, 2-18:1) + phosphate in the cell envelope. PI 3-P phosphatase (1-16:0, 2-18:1), cell envelope (EC 3.1.3.-, 3.1.3.36), encoded by INP52 or INP53. PMID 22345606.
- H+ + ATP + 1-phosphatidyl-1D-myo-inositol (1-16:0, 2-18:1) → ADP + 1-phosphatidyl-1D-myo-inositol 4-phosphate (1-16:0, 2-18:1) in the cell envelope. phosphatidylinositol 4-kinase (1-16:0, 2-18:1), cell envelope (EC 2.7.1.67), encoded by STT4 and YPP1 and EFR3. PMID 22345606.
- H+ + ATP + 1-phosphatidyl-1D-myo-inositol 4-phosphate (1-16:0, 2-18:1) → ADP + 1-phosphatidyl-1D-myo-inositol 4,5-bisphosphate (1-16:0, 2-18:1) in the cell envelope. PI 4-P 5-kinase (1-16:0, 2-18:1), cell envelope (EC 2.7.1.68), encoded by MSS4. PMID 22345606.
- 1-phosphatidyl-1D-myo-inositol 4,5-bisphosphate (1-16:0, 2-18:1) + H2O → 2 H+ + 1-phosphatidyl-1D-myo-inositol 4-phosphate (1-16:0, 2-18:1) + phosphate in the cell envelope. PI 4,5-P2 phosphatase (1-16:0, 2-18:1), cell envelope (EC 3.1.3.-, 3.1.3.36), encoded by INP51 or INP52 or INP53. PMID 22345606.
- 1-phosphatidyl-1D-myo-inositol 4-phosphate (1-16:0, 2-18:1) + H2O → 2 H+ + 1-phosphatidyl-1D-myo-inositol (1-16:0, 2-18:1) + phosphate in the cell envelope. PI 4-P phosphatase (1-16:0, 2-18:1), cell envelope (EC 3.1.3.-, 3.1.3.36), encoded by INP52 or INP53. PMID 22345606.
- H2O + 1-phosphatidyl-1D-myo-inositol 3,5-bisphosphate (1-16:1, 2-18:1) → 2 H+ + phosphate + 1-phosphatidyl-1D-myo-inositol 3-phosphate (1-16:1, 2-18:1) in the cell envelope. PI 3,5-P2 phosphatase (1-16:1, 2-18:1), cell envelope (EC 3.1.3.-, 3.1.3.36), encoded by INP52 or INP53. PMID 22345606.
- H2O + 1-phosphatidyl-1D-myo-inositol 3-phosphate (1-16:1, 2-18:1) → 2 H+ + 1-phosphatidyl-1D-myo-inositol (1-16:1, 2-18:1) + phosphate in the cell envelope. PI 3-P phosphatase (1-16:1, 2-18:1), cell envelope (EC 3.1.3.-, 3.1.3.36), encoded by INP52 or INP53. PMID 22345606.
- H+ + ATP + 1-phosphatidyl-1D-myo-inositol (1-16:1, 2-18:1) → ADP + 1-phosphatidyl-1D-myo-inositol 4-phosphate (1-16:1, 2-18:1) in the cell envelope. phosphatidylinositol 4-kinase (1-16:1, 2-18:1), cell envelope (EC 2.7.1.67), encoded by STT4 and YPP1 and EFR3. PMID 22345606.
- H+ + ATP + 1-phosphatidyl-1D-myo-inositol 4-phosphate (1-16:1, 2-18:1) → ADP + 1-phosphatidyl-1D-myo-inositol 4,5-bisphosphate (1-16:1, 2-18:1) in the cell envelope. PI 4-P 5-kinase (1-16:1, 2-18:1), cell envelope (EC 2.7.1.68), encoded by MSS4. PMID 22345606.
- 1-phosphatidyl-1D-myo-inositol 4,5-bisphosphate (1-16:1, 2-18:1) + H2O → 2 H+ + 1-phosphatidyl-1D-myo-inositol 4-phosphate (1-16:1, 2-18:1) + phosphate in the cell envelope. PI 4,5-P2 phosphatase (1-16:1, 2-18:1), cell envelope (EC 3.1.3.-, 3.1.3.36), encoded by INP51 or INP52 or INP53. PMID 22345606.
- 1-phosphatidyl-1D-myo-inositol 4-phosphate (1-16:1, 2-18:1) + H2O → 2 H+ + 1-phosphatidyl-1D-myo-inositol (1-16:1, 2-18:1) + phosphate in the cell envelope. PI 4-P phosphatase (1-16:1, 2-18:1), cell envelope (EC 3.1.3.-, 3.1.3.36), encoded by INP52 or INP53. PMID 22345606.
- H2O + 1-phosphatidyl-1D-myo-inositol 3,5-bisphosphate (1-18:0, 2-18:1) → 2 H+ + phosphate + 1-phosphatidyl-1D-myo-inositol 3-phosphate (1-18:0, 2-18:1) in the cell envelope. PI 3,5-P2 phosphatase (1-18:0, 2-18:1), cell envelope (EC 3.1.3.-, 3.1.3.36), encoded by INP52 or INP53. PMID 22345606.
- H2O + 1-phosphatidyl-1D-myo-inositol 3-phosphate (1-18:0, 2-18:1) → 2 H+ + 1-phosphatidyl-1D-myo-inositol (1-18:0, 2-18:1) + phosphate in the cell envelope. PI 3-P phosphatase (1-18:0, 2-18:1), cell envelope (EC 3.1.3.-, 3.1.3.36), encoded by INP52 or INP53. PMID 22345606.
- H+ + ATP + 1-phosphatidyl-1D-myo-inositol (1-18:0, 2-18:1) → ADP + 1-phosphatidyl-1D-myo-inositol 4-phosphate (1-18:0, 2-18:1) in the cell envelope. phosphatidylinositol 4-kinase (1-18:0, 2-18:1), cell envelope (EC 2.7.1.67), encoded by STT4 and YPP1 and EFR3. PMID 22345606.
- H+ + ATP + 1-phosphatidyl-1D-myo-inositol 4-phosphate (1-18:0, 2-18:1) → ADP + 1-phosphatidyl-1D-myo-inositol 4,5-bisphosphate (1-18:0, 2-18:1) in the cell envelope. PI 4-P 5-kinase (1-18:0, 2-18:1), cell envelope (EC 2.7.1.68), encoded by MSS4. PMID 22345606.
- 1-phosphatidyl-1D-myo-inositol 4,5-bisphosphate (1-18:0, 2-18:1) + H2O → 2 H+ + 1-phosphatidyl-1D-myo-inositol 4-phosphate (1-18:0, 2-18:1) + phosphate in the cell envelope. PI 4,5-P2 phosphatase (1-18:0, 2-18:1), cell envelope (EC 3.1.3.-, 3.1.3.36), encoded by INP51 or INP52 or INP53. PMID 22345606.
- 1-phosphatidyl-1D-myo-inositol 4-phosphate (1-18:0, 2-18:1) + H2O → 2 H+ + 1-phosphatidyl-1D-myo-inositol (1-18:0, 2-18:1) + phosphate in the cell envelope. PI 4-P phosphatase (1-18:0, 2-18:1), cell envelope (EC 3.1.3.-, 3.1.3.36), encoded by INP52 or INP53. PMID 22345606.
- H2O + 1-phosphatidyl-1D-myo-inositol 3,5-bisphosphate (1-18:1, 2-18:1) → 2 H+ + phosphate + 1-phosphatidyl-1D-myo-inositol 3-phosphate (1-18:1, 2-18:1) in the cell envelope. PI 3,5-P2 phosphatase (1-18:1, 2-18:1), cell envelope (EC 3.1.3.-, 3.1.3.36), encoded by INP52 or INP53. PMID 22345606.
- H2O + 1-phosphatidyl-1D-myo-inositol 3-phosphate (1-18:1, 2-18:1) → 2 H+ + 1-phosphatidyl-1D-myo-inositol (1-18:1, 2-18:1) + phosphate in the cell envelope. PI 3-P phosphatase (1-18:1, 2-18:1), cell envelope (EC 3.1.3.-, 3.1.3.36), encoded by INP52 or INP53. PMID 22345606.
- H+ + ATP + 1-phosphatidyl-1D-myo-inositol (1-18:1, 2-18:1) → ADP + 1-phosphatidyl-1D-myo-inositol 4-phosphate (1-18:1, 2-18:1) in the cell envelope. phosphatidylinositol 4-kinase (1-18:1, 2-18:1), cell envelope (EC 2.7.1.67), encoded by STT4 and YPP1 and EFR3. PMID 22345606.
- H+ + ATP + 1-phosphatidyl-1D-myo-inositol 4-phosphate (1-18:1, 2-18:1) → ADP + 1-phosphatidyl-1D-myo-inositol 4,5-bisphosphate (1-18:1, 2-18:1) in the cell envelope. PI 4-P 5-kinase (1-18:1, 2-18:1), cell envelope (EC 2.7.1.68), encoded by MSS4. PMID 22345606.
- 1-phosphatidyl-1D-myo-inositol 4,5-bisphosphate (1-18:1, 2-18:1) + H2O → 2 H+ + 1-phosphatidyl-1D-myo-inositol 4-phosphate (1-18:1, 2-18:1) + phosphate in the cell envelope. PI 4,5-P2 phosphatase (1-18:1, 2-18:1), cell envelope (EC 3.1.3.-, 3.1.3.36), encoded by INP51 or INP52 or INP53. PMID 22345606.
- 1-phosphatidyl-1D-myo-inositol 4-phosphate (1-18:1, 2-18:1) + H2O → 2 H+ + 1-phosphatidyl-1D-myo-inositol (1-18:1, 2-18:1) + phosphate in the cell envelope. PI 4-P phosphatase (1-18:1, 2-18:1), cell envelope (EC 3.1.3.-, 3.1.3.36), encoded by INP52 or INP53. PMID 22345606.
- H2O + 1-phosphatidyl-1D-myo-inositol 3,5-bisphosphate (1-16:0, 2-16:1) → 2 H+ + phosphate + 1-phosphatidyl-1D-myo-inositol 3-phosphate (1-16:0, 2-16:1) in the cytoplasm. PI 3,5-P2 phosphatase (1-16:0, 2-16:1), cytoplasm (EC 3.1.3.-, 3.1.3.36), encoded by INP52 or INP53. PMID 22345606.
- H2O + 1-phosphatidyl-1D-myo-inositol 3-phosphate (1-16:0, 2-16:1) → 2 H+ + phosphate + 1-phosphatidyl-1D-myo-inositol (1-16:0, 2-16:1) in the cytoplasm. PI 3-P phosphatase (1-16:0, 2-16:1), cytoplasm (EC 3.1.3.-, 3.1.3.36, 3.1.3.64), encoded by YMR1 or INP52 or INP53. PMID 22345606.
- H2O + 1-phosphatidyl-1D-myo-inositol 3,5-bisphosphate (1-16:1, 2-16:1) → 2 H+ + phosphate + 1-phosphatidyl-1D-myo-inositol 3-phosphate (1-16:1, 2-16:1) in the cytoplasm. PI 3,5-P2 phosphatase (1-16:1, 2-16:1), cytoplasm (EC 3.1.3.-, 3.1.3.36), encoded by INP52 or INP53. PMID 22345606.
- H2O + 1-phosphatidyl-1D-myo-inositol 3-phosphate (1-16:1, 2-16:1) → 2 H+ + phosphate + 1-phosphatidyl-1D-myo-inositol (1-16:1, 2-16:1) in the cytoplasm. PI 3-P phosphatase (1-16:1, 2-16:1), cytoplasm (EC 3.1.3.-, 3.1.3.36, 3.1.3.64), encoded by YMR1 or INP52 or INP53. PMID 22345606.
- H2O + 1-phosphatidyl-1D-myo-inositol 3,5-bisphosphate (1-18:0, 2-16:1) → 2 H+ + phosphate + 1-phosphatidyl-1D-myo-inositol 3-phosphate (1-18:0, 2-16:1) in the cytoplasm. PI 3,5-P2 phosphatase (1-18:0, 2-16:1), cytoplasm (EC 3.1.3.-, 3.1.3.36), encoded by INP52 or INP53. PMID 22345606.
- H2O + 1-phosphatidyl-1D-myo-inositol 3-phosphate (1-18:0, 2-16:1) → 2 H+ + phosphate + 1-phosphatidyl-1D-myo-inositol (1-18:0, 2-16:1) in the cytoplasm. PI 3-P phosphatase (1-18:0, 2-16:1), cytoplasm (EC 3.1.3.-, 3.1.3.36, 3.1.3.64), encoded by YMR1 or INP52 or INP53. PMID 22345606.
- H2O + 1-phosphatidyl-1D-myo-inositol 3,5-bisphosphate (1-18:1, 2-16:1) → 2 H+ + phosphate + 1-phosphatidyl-1D-myo-inositol 3-phosphate (1-18:1, 2-16:1) in the cytoplasm. PI 3,5-P2 phosphatase (1-18:1, 2-16:1), cytoplasm (EC 3.1.3.-, 3.1.3.36), encoded by INP52 or INP53. PMID 22345606.
- H2O + 1-phosphatidyl-1D-myo-inositol 3-phosphate (1-18:1, 2-16:1) → 2 H+ + phosphate + 1-phosphatidyl-1D-myo-inositol (1-18:1, 2-16:1) in the cytoplasm. PI 3-P phosphatase (1-18:1, 2-16:1), cytoplasm (EC 3.1.3.-, 3.1.3.36, 3.1.3.64), encoded by YMR1 or INP52 or INP53. PMID 22345606.
- H2O + 1-phosphatidyl-1D-myo-inositol 3,5-bisphosphate (1-16:0, 2-18:1) → 2 H+ + phosphate + 1-phosphatidyl-1D-myo-inositol 3-phosphate (1-16:0, 2-18:1) in the cytoplasm. PI 3,5-P2 phosphatase (1-16:0, 2-18:1), cytoplasm (EC 3.1.3.-, 3.1.3.36), encoded by INP52 or INP53. PMID 22345606.
- H2O + 1-phosphatidyl-1D-myo-inositol 3-phosphate (1-16:0, 2-18:1) → 2 H+ + phosphate + 1-phosphatidyl-1D-myo-inositol (1-16:0, 2-18:1) in the cytoplasm. PI 3-P phosphatase (1-16:0, 2-18:1), cytoplasm (EC 3.1.3.-, 3.1.3.36, 3.1.3.64), encoded by YMR1 or INP52 or INP53. PMID 22345606.
- H2O + 1-phosphatidyl-1D-myo-inositol 3,5-bisphosphate (1-16:1, 2-18:1) → 2 H+ + phosphate + 1-phosphatidyl-1D-myo-inositol 3-phosphate (1-16:1, 2-18:1) in the cytoplasm. PI 3,5-P2 phosphatase (1-16:1, 2-18:1), cytoplasm (EC 3.1.3.-, 3.1.3.36), encoded by INP52 or INP53. PMID 22345606.
- H2O + 1-phosphatidyl-1D-myo-inositol 3-phosphate (1-16:1, 2-18:1) → 2 H+ + phosphate + 1-phosphatidyl-1D-myo-inositol (1-16:1, 2-18:1) in the cytoplasm. PI 3-P phosphatase (1-16:1, 2-18:1), cytoplasm (EC 3.1.3.-, 3.1.3.36, 3.1.3.64), encoded by YMR1 or INP52 or INP53. PMID 22345606.
- H2O + 1-phosphatidyl-1D-myo-inositol 3,5-bisphosphate (1-18:0, 2-18:1) → 2 H+ + phosphate + 1-phosphatidyl-1D-myo-inositol 3-phosphate (1-18:0, 2-18:1) in the cytoplasm. PI 3,5-P2 phosphatase (1-18:0, 2-18:1), cytoplasm (EC 3.1.3.-, 3.1.3.36), encoded by INP52 or INP53. PMID 22345606.
- H2O + 1-phosphatidyl-1D-myo-inositol 3-phosphate (1-18:0, 2-18:1) → 2 H+ + phosphate + 1-phosphatidyl-1D-myo-inositol (1-18:0, 2-18:1) in the cytoplasm. PI 3-P phosphatase (1-18:0, 2-18:1), cytoplasm (EC 3.1.3.-, 3.1.3.36, 3.1.3.64), encoded by YMR1 or INP52 or INP53. PMID 22345606.
- H2O + 1-phosphatidyl-1D-myo-inositol 3,5-bisphosphate (1-18:1, 2-18:1) → 2 H+ + phosphate + 1-phosphatidyl-1D-myo-inositol 3-phosphate (1-18:1, 2-18:1) in the cytoplasm. PI 3,5-P2 phosphatase (1-18:1, 2-18:1), cytoplasm (EC 3.1.3.-, 3.1.3.36), encoded by INP52 or INP53. PMID 22345606.
- H2O + 1-phosphatidyl-1D-myo-inositol 3-phosphate (1-18:1, 2-18:1) → 2 H+ + phosphate + 1-phosphatidyl-1D-myo-inositol (1-18:1, 2-18:1) in the cytoplasm. PI 3-P phosphatase (1-18:1, 2-18:1), cytoplasm (EC 3.1.3.-, 3.1.3.36, 3.1.3.64), encoded by YMR1 or INP52 or INP53. PMID 22345606.
- H2O + 1-phosphatidyl-1D-myo-inositol 4,5-bisphosphate (1-16:0, 2-16:1) → 2 H+ + phosphate + 1-phosphatidyl-1D-myo-inositol 4-phosphate (1-16:0, 2-16:1) in the cytoplasm. PI 4,5-P2 phosphatase (1-16:0, 2-16:1), cytoplasm (EC 3.1.3.-, 3.1.3.36), encoded by INP51 or INP52 or INP53. PMID 22345606.
- H2O + 1-phosphatidyl-1D-myo-inositol 4-phosphate (1-16:0, 2-16:1) → 2 H+ + phosphate + 1-phosphatidyl-1D-myo-inositol (1-16:0, 2-16:1) in the cytoplasm. PI 4-P phosphatase (1-16:0, 2-16:1), cytoplasm (EC 3.1.3.-, 3.1.3.36), encoded by INP52 or INP53. PMID 22345606.
- H2O + 1-phosphatidyl-1D-myo-inositol 4,5-bisphosphate (1-16:1, 2-16:1) → 2 H+ + phosphate + 1-phosphatidyl-1D-myo-inositol 4-phosphate (1-16:1, 2-16:1) in the cytoplasm. PI 4,5-P2 phosphatase (1-16:1, 2-16:1), cytoplasm (EC 3.1.3.-, 3.1.3.36), encoded by INP51 or INP52 or INP53. PMID 22345606.
- H2O + 1-phosphatidyl-1D-myo-inositol 4-phosphate (1-16:1, 2-16:1) → 2 H+ + phosphate + 1-phosphatidyl-1D-myo-inositol (1-16:1, 2-16:1) in the cytoplasm. PI 4-P phosphatase (1-16:1, 2-16:1), cytoplasm (EC 3.1.3.-, 3.1.3.36), encoded by INP52 or INP53. PMID 22345606.
- H2O + 1-phosphatidyl-1D-myo-inositol 4,5-bisphosphate (1-18:0, 2-16:1) → 2 H+ + phosphate + 1-phosphatidyl-1D-myo-inositol 4-phosphate (1-18:0, 2-16:1) in the cytoplasm. PI 4,5-P2 phosphatase (1-18:0, 2-16:1), cytoplasm (EC 3.1.3.-, 3.1.3.36), encoded by INP51 or INP52 or INP53. PMID 22345606.
- H2O + 1-phosphatidyl-1D-myo-inositol 4-phosphate (1-18:0, 2-16:1) → 2 H+ + phosphate + 1-phosphatidyl-1D-myo-inositol (1-18:0, 2-16:1) in the cytoplasm. PI 4-P phosphatase (1-18:0, 2-16:1), cytoplasm (EC 3.1.3.-, 3.1.3.36), encoded by INP52 or INP53. PMID 22345606.
- H2O + 1-phosphatidyl-1D-myo-inositol 4,5-bisphosphate (1-18:1, 2-16:1) → 2 H+ + phosphate + 1-phosphatidyl-1D-myo-inositol 4-phosphate (1-18:1, 2-16:1) in the cytoplasm. PI 4,5-P2 phosphatase (1-18:1, 2-16:1), cytoplasm (EC 3.1.3.-, 3.1.3.36), encoded by INP51 or INP52 or INP53. PMID 22345606.
- H2O + 1-phosphatidyl-1D-myo-inositol 4-phosphate (1-18:1, 2-16:1) → 2 H+ + phosphate + 1-phosphatidyl-1D-myo-inositol (1-18:1, 2-16:1) in the cytoplasm. PI 4-P phosphatase (1-18:1, 2-16:1), cytoplasm (EC 3.1.3.-, 3.1.3.36), encoded by INP52 or INP53. PMID 22345606.
- H2O + 1-phosphatidyl-1D-myo-inositol 4,5-bisphosphate (1-16:0, 2-18:1) → 2 H+ + phosphate + 1-phosphatidyl-1D-myo-inositol 4-phosphate (1-16:0, 2-18:1) in the cytoplasm. PI 4,5-P2 phosphatase (1-16:0, 2-18:1), cytoplasm (EC 3.1.3.-, 3.1.3.36), encoded by INP51 or INP52 or INP53. PMID 22345606.
- H2O + 1-phosphatidyl-1D-myo-inositol 4-phosphate (1-16:0, 2-18:1) → 2 H+ + phosphate + 1-phosphatidyl-1D-myo-inositol (1-16:0, 2-18:1) in the cytoplasm. PI 4-P phosphatase (1-16:0, 2-18:1), cytoplasm (EC 3.1.3.-, 3.1.3.36), encoded by INP52 or INP53. PMID 22345606.
- H2O + 1-phosphatidyl-1D-myo-inositol 4,5-bisphosphate (1-16:1, 2-18:1) → 2 H+ + phosphate + 1-phosphatidyl-1D-myo-inositol 4-phosphate (1-16:1, 2-18:1) in the cytoplasm. PI 4,5-P2 phosphatase (1-16:1, 2-18:1), cytoplasm (EC 3.1.3.-, 3.1.3.36), encoded by INP51 or INP52 or INP53. PMID 22345606.
- H2O + 1-phosphatidyl-1D-myo-inositol 4-phosphate (1-16:1, 2-18:1) → 2 H+ + phosphate + 1-phosphatidyl-1D-myo-inositol (1-16:1, 2-18:1) in the cytoplasm. PI 4-P phosphatase (1-16:1, 2-18:1), cytoplasm (EC 3.1.3.-, 3.1.3.36), encoded by INP52 or INP53. PMID 22345606.
- H2O + 1-phosphatidyl-1D-myo-inositol 4,5-bisphosphate (1-18:0, 2-18:1) → 2 H+ + phosphate + 1-phosphatidyl-1D-myo-inositol 4-phosphate (1-18:0, 2-18:1) in the cytoplasm. PI 4,5-P2 phosphatase (1-18:0, 2-18:1), cytoplasm (EC 3.1.3.-, 3.1.3.36), encoded by INP51 or INP52 or INP53. PMID 22345606.
- H2O + 1-phosphatidyl-1D-myo-inositol 4-phosphate (1-18:0, 2-18:1) → 2 H+ + phosphate + 1-phosphatidyl-1D-myo-inositol (1-18:0, 2-18:1) in the cytoplasm. PI 4-P phosphatase (1-18:0, 2-18:1), cytoplasm (EC 3.1.3.-, 3.1.3.36), encoded by INP52 or INP53. PMID 22345606.
- H2O + 1-phosphatidyl-1D-myo-inositol 4,5-bisphosphate (1-18:1, 2-18:1) → 2 H+ + phosphate + 1-phosphatidyl-1D-myo-inositol 4-phosphate (1-18:1, 2-18:1) in the cytoplasm. PI 4,5-P2 phosphatase (1-18:1, 2-18:1), cytoplasm (EC 3.1.3.-, 3.1.3.36), encoded by INP51 or INP52 or INP53. PMID 22345606.
- H2O + 1-phosphatidyl-1D-myo-inositol 4-phosphate (1-18:1, 2-18:1) → 2 H+ + phosphate + 1-phosphatidyl-1D-myo-inositol (1-18:1, 2-18:1) in the cytoplasm. PI 4-P phosphatase (1-18:1, 2-18:1), cytoplasm (EC 3.1.3.-, 3.1.3.36), encoded by INP52 or INP53. PMID 22345606.
- H2O + 1-phosphatidyl-1D-myo-inositol 4,5-bisphosphate (1-16:0, 2-16:1) → 2 H+ + phosphate + 1-phosphatidyl-1D-myo-inositol 4-phosphate (1-16:0, 2-16:1) in the endoplasmic reticulum membrane. PI 4,5-P2 phosphatase (1-16:0, 2-16:1), ER membrane (EC 3.1.3.36), encoded by INP54. PMID 22345606.
- H2O + 1-phosphatidyl-1D-myo-inositol 4-phosphate (1-16:0, 2-16:1) → 2 H+ + phosphate + 1-phosphatidyl-1D-myo-inositol (1-16:0, 2-16:1) in the endoplasmic reticulum membrane. PI 4-P phosphatase (1-16:0, 2-16:1), ER membrane (EC 3.1.3.-), encoded by SAC1. PMID 22345606.
- H2O + 1-phosphatidyl-1D-myo-inositol 4,5-bisphosphate (1-16:1, 2-16:1) → 2 H+ + phosphate + 1-phosphatidyl-1D-myo-inositol 4-phosphate (1-16:1, 2-16:1) in the endoplasmic reticulum membrane. PI 4,5-P2 phosphatase (1-16:1, 2-16:1), ER membrane (EC 3.1.3.36), encoded by INP54. PMID 22345606.
- H2O + 1-phosphatidyl-1D-myo-inositol 4-phosphate (1-16:1, 2-16:1) → 2 H+ + phosphate + 1-phosphatidyl-1D-myo-inositol (1-16:1, 2-16:1) in the endoplasmic reticulum membrane. PI 4-P phosphatase (1-16:1, 2-16:1), ER membrane (EC 3.1.3.-), encoded by SAC1. PMID 22345606.
- H2O + 1-phosphatidyl-1D-myo-inositol 4,5-bisphosphate (1-18:0, 2-16:1) → 2 H+ + phosphate + 1-phosphatidyl-1D-myo-inositol 4-phosphate (1-18:0, 2-16:1) in the endoplasmic reticulum membrane. PI 4,5-P2 phosphatase (1-18:0, 2-16:1), ER membrane (EC 3.1.3.36), encoded by INP54. PMID 22345606.
- H2O + 1-phosphatidyl-1D-myo-inositol 4-phosphate (1-18:0, 2-16:1) → 2 H+ + phosphate + 1-phosphatidyl-1D-myo-inositol (1-18:0, 2-16:1) in the endoplasmic reticulum membrane. PI 4-P phosphatase (1-18:0, 2-16:1), ER membrane (EC 3.1.3.-), encoded by SAC1. PMID 22345606.
- H2O + 1-phosphatidyl-1D-myo-inositol 4,5-bisphosphate (1-18:1, 2-16:1) → 2 H+ + phosphate + 1-phosphatidyl-1D-myo-inositol 4-phosphate (1-18:1, 2-16:1) in the endoplasmic reticulum membrane. PI 4,5-P2 phosphatase (1-18:1, 2-16:1), ER membrane (EC 3.1.3.36), encoded by INP54. PMID 22345606.
- H2O + 1-phosphatidyl-1D-myo-inositol 4-phosphate (1-18:1, 2-16:1) → 2 H+ + phosphate + 1-phosphatidyl-1D-myo-inositol (1-18:1, 2-16:1) in the endoplasmic reticulum membrane. PI 4-P phosphatase (1-18:1, 2-16:1), ER membrane (EC 3.1.3.-), encoded by SAC1. PMID 22345606.
- H2O + 1-phosphatidyl-1D-myo-inositol 4,5-bisphosphate (1-16:0, 2-18:1) → 2 H+ + phosphate + 1-phosphatidyl-1D-myo-inositol 4-phosphate (1-16:0, 2-18:1) in the endoplasmic reticulum membrane. PI 4,5-P2 phosphatase (1-16:0, 2-18:1), ER membrane (EC 3.1.3.36), encoded by INP54. PMID 22345606.
- H2O + 1-phosphatidyl-1D-myo-inositol 4-phosphate (1-16:0, 2-18:1) → 2 H+ + phosphate + 1-phosphatidyl-1D-myo-inositol (1-16:0, 2-18:1) in the endoplasmic reticulum membrane. PI 4-P phosphatase (1-16:0, 2-18:1), ER membrane (EC 3.1.3.-), encoded by SAC1. PMID 22345606.
- H2O + 1-phosphatidyl-1D-myo-inositol 4,5-bisphosphate (1-16:1, 2-18:1) → 2 H+ + phosphate + 1-phosphatidyl-1D-myo-inositol 4-phosphate (1-16:1, 2-18:1) in the endoplasmic reticulum membrane. PI 4,5-P2 phosphatase (1-16:1, 2-18:1), ER membrane (EC 3.1.3.36), encoded by INP54. PMID 22345606.
- H2O + 1-phosphatidyl-1D-myo-inositol 4-phosphate (1-16:1, 2-18:1) → 2 H+ + phosphate + 1-phosphatidyl-1D-myo-inositol (1-16:1, 2-18:1) in the endoplasmic reticulum membrane. PI 4-P phosphatase (1-16:1, 2-18:1), ER membrane (EC 3.1.3.-), encoded by SAC1. PMID 22345606.
- H2O + 1-phosphatidyl-1D-myo-inositol 4,5-bisphosphate (1-18:0, 2-18:1) → 2 H+ + phosphate + 1-phosphatidyl-1D-myo-inositol 4-phosphate (1-18:0, 2-18:1) in the endoplasmic reticulum membrane. PI 4,5-P2 phosphatase (1-18:0, 2-18:1), ER membrane (EC 3.1.3.36), encoded by INP54. PMID 22345606.
- H2O + 1-phosphatidyl-1D-myo-inositol 4-phosphate (1-18:0, 2-18:1) → 2 H+ + phosphate + 1-phosphatidyl-1D-myo-inositol (1-18:0, 2-18:1) in the endoplasmic reticulum membrane. PI 4-P phosphatase (1-18:0, 2-18:1), ER membrane (EC 3.1.3.-), encoded by SAC1. PMID 22345606.
- H2O + 1-phosphatidyl-1D-myo-inositol 4,5-bisphosphate (1-18:1, 2-18:1) → 2 H+ + phosphate + 1-phosphatidyl-1D-myo-inositol 4-phosphate (1-18:1, 2-18:1) in the endoplasmic reticulum membrane. PI 4,5-P2 phosphatase (1-18:1, 2-18:1), ER membrane (EC 3.1.3.36), encoded by INP54. PMID 22345606.
- H2O + 1-phosphatidyl-1D-myo-inositol 4-phosphate (1-18:1, 2-18:1) → 2 H+ + phosphate + 1-phosphatidyl-1D-myo-inositol (1-18:1, 2-18:1) in the endoplasmic reticulum membrane. PI 4-P phosphatase (1-18:1, 2-18:1), ER membrane (EC 3.1.3.-), encoded by SAC1. PMID 22345606.